Butanoate metabolism in Mycoplasma synoviae (strain 53)
Subsystem of Path2Models BMID000000140731, a genome-scale metabolic model of Mycoplasma synoviae (strain 53). It holds 4 reactions and 4 genes.
The model assigns no subsystems; reactions are grouped by the KEGG pathway of their KEGG reaction, so a group may be only a fragment of its pathway. Arrows are two-way because the pipeline did not curate directions.

1. butanal:NADP+ oxidoreductase (CoA-acylating) (MNXR6304_i), EC 1.2.1.10, 1.2.1.57
   H(+) + butanoyl-CoA + NADPH ⇌ butanal + CoA + NADP(+)  (intracellular)
   KEGG R01173

2. R03545 (MNXR5472_i), EC 1.1.1.-
   H(+) + butanal + NADPH ⇌ butan-1-ol + NADP(+)  (intracellular)
   KEGG R03545

3. Acetyl-CoA:formate C-acetyltransferase (MNXR4175_i), EC 1.97.1.4, 2.3.1.54
   CoA + pyruvate ⇌ acetyl-CoA(4-) + formate  (intracellular)
   Genes: MS53_0272 or MS53_0273 or MS53_0274 or MS53_0275
   KEGG R00212

4. pyruvate:ferredoxin 2-oxidoreductase (CoA-acetylating) (MNXR56605_i), EC 1.2.7.-, 1.2.7.1
   H(+) + CO(2) + reduced ferredoxin + acetyl-CoA(4-) ⇌ CoA + oxidized ferredoxin + pyruvate  (intracellular)
   Genes: MS53_0272 or MS53_0273 or MS53_0274 or MS53_0275
   KEGG R01196

Genes: MS53_0272, MS53_0273, MS53_0274, MS53_0275